One subsystem of AGORA2 Escherichia coli PA25, a genome-scale metabolic model of Escherichia coli PA25, version 2.01: 16 reactions and 9 genes.

reaction | equation | compartment | EC | gene rule | PMID
1-deoxy-D-xylulose 5-phosphate synthase | Glyceraldehyde 3-phosphate + H+ + Pyruvate => CO2 + 1-deoxy-D-xylulose 5-phosphate | cytosol | 4.1.3.37 | 1005500.3.367.peg | -
1-deoxy-D-xylulose reductoisomerase, reversible | 1-deoxy-D-xylulose 5-phosphate + H+ + NADPH <=> 2-C-methyl-D-erythritol 4-phosphate + NADP+ | cytosol | 1.1.1.267 | ECPA25_RS00145 | -
2-C-methyl-D-erythritol 4-phosphate cytidylyltransferase | 2-C-methyl-D-erythritol 4-phosphate + CTP + H+ => 4-(cytidine 5-diphospho)-2-C-methyl-D-erythritol + Diphosphate | cytosol | 2.7.7.60 | ECPA25_RS09430 | -
4-(cytidine 5-diphospho)-2-C-methyl-D-erythritol kinase | 4-(cytidine 5-diphospho)-2-C-methyl-D-erythritol + ATP => 2-phospho-4-(cytidine 5-diphospho)-2-C-methyl-D-erythritol + ADP + H+ | cytosol | 2.7.1.148 | ECPA25_RS18290 | -
2-C-methyl-D-erythritol 2,4-cyclodiphosphate synthase | 2-phospho-4-(cytidine 5-diphospho)-2-C-methyl-D-erythritol => 2-C-methyl-D-erythritol 2,4-cyclodiphosphate + CMP | cytosol | 4.6.1.12 | ECPA25_RS09435 | -
2C-methyl-D-erythritol 2,4 cyclodiphosphate dehydratase | 2-C-methyl-D-erythritol 2,4-cyclodiphosphate + NADH => 1-hydroxy-2-methyl-2-(E)-butenyl 4-diphosphate + H2O + NAD+ | cytosol | 1.17.7.1 | ECPA25_RS10435 | -
1-hydroxy-2-methyl-2-(E)-butenyl 4-diphosphate reductase (dmpp) | 1-hydroxy-2-methyl-2-(E)-butenyl 4-diphosphate + H+ + NADH => Dimethylallyl diphosphate + H2O + NAD+ | cytosol | 1.17.1.2 | ECPA25_RS00845 | -
4-hydroxy-3-methylbut-2-enyl diphosphate reductase (NADP), reversible | 1-hydroxy-2-methyl-2-(E)-butenyl 4-diphosphate + H+ + NADPH <=> Dimethylallyl diphosphate + H2O + NADP+ | cytosol | 1.17.1.2 | ECPA25_RS00845 | -
1-hydroxy-2-methyl-2-(E)-butenyl 4-diphosphate reductase (ipdp) | 1-hydroxy-2-methyl-2-(E)-butenyl 4-diphosphate + H+ + NADH => H2O + Isopentenyl diphosphate + NAD+ | cytosol | 1.17.1.2 | ECPA25_RS00845 | -
geranylgeranyltranstransferase | 2-trans,6-trans,10-trans-geranylgeranyl diphosphate(3-) + Isopentenyl diphosphate => all-trans-Pentaprenyl diphosphate + Diphosphate | cytosol | 2.5.1.81 | ECPA25_RS07175 | -
trans-pentaprenyltranstransferase | Isopentenyl diphosphate + all-trans-Pentaprenyl diphosphate => all-trans-Hexaprenyl diphosphate + Diphosphate | cytosol | 2.5.1.90 | ECPA25_RS07175 | -
trans-hexaprenyltranstransferase | all-trans-Hexaprenyl diphosphate + Isopentenyl diphosphate => all-trans-Heptaprenyl diphosphate + Diphosphate | cytosol | 2.5.1.30 | ECPA25_RS07175 | -
all-trans-Heptaprenyltransferase | all-trans-Heptaprenyl diphosphate + Isopentenyl diphosphate => all-trans-Octaprenyl diphosphate + Diphosphate | cytosol | 2.5.1.90 | ECPA25_RS07175 | -
prenyl transferase | Farnesyl diphosphate + 4 Isopentenyl diphosphate => all-trans-Heptaprenyl diphosphate + 4 Diphosphate | cytosol | 2.5.1.30 | - | -
isopentenyl-diphosphateNAD(P)+ oxidoreductase | 1-hydroxy-2-methyl-2-(E)-butenyl 4-diphosphate + H+ + NADPH => H2O + Isopentenyl diphosphate + NADP+ | cytosol | 1.17.1.2 | ECPA25_RS00845 | -
solanesyl-diphosphate:4-hydroxybenzoate nonaprenyltransferase | 4-hydroxybenzoate + all-trans-Nonaprenyl diphosphate; solanesyl diphosphate <=> Nonaprenyl-4-hydroxybenzoate + Diphosphate | cytosol | - | ECPA25_RS02750 | -

Genes: ECPA25_RS18290, ECPA25_RS00845, ECPA25_RS00145, 1005500.3.367.peg, ECPA25_RS07175, ECPA25_RS10435, ECPA25_RS09435, ECPA25_RS09430, ECPA25_RS02750

Subsystem: Terpenoid backbone biosynthesis